Terpenoid backbone biosynthesis - Rhodococcus sp. M8-50
KEGG pathway rhos00900
Organism: Rhodococcus sp. M8-50 (Prokaryotes > Bacteria > Actinomycetota > Rhodococcus)
The steps and any description are KEGG's general ones. This genome's genes are matched to them by orthology.
Only part of this genome's gene assignments is listed here.
Class: Metabolism > Metabolism of terpenoids and polyketides

## C5 isoprenoid biosynthesis, non-mevalonate pathway (module M00096, complete in this genome)
1) D-Glyceraldehyde 3-phosphate + Pyruvate <=> 1-Deoxy-D-xylulose 5-phosphate. Pyruvate + D-Glyceraldehyde 3-phosphate <=> 1-Deoxy-D-xylulose 5-phosphate + CO2 (R05636, EC 2.2.1.7). Catalysed by 1-deoxy-D-xylulose-5-phosphate synthase: dxs (QWW67_02030).
2) 1-Deoxy-D-xylulose 5-phosphate => 2-C-Methyl-D-erythritol 4-phosphate. 2-C-Methyl-D-erythritol 4-phosphate + NADP+ <=> 1-Deoxy-D-xylulose 5-phosphate + NADPH + H+ (R05688, EC 1.1.1.267). Catalysed by 1-deoxy-D-xylulose-5-phosphate reductoisomerase: dxr (QWW67_01275).
3) 2-C-Methyl-D-erythritol 4-phosphate => 4-(Cytidine 5'-diphospho)-2-C-methyl-D-erythritol. 2-C-Methyl-D-erythritol 4-phosphate + CTP <=> 4-(Cytidine 5'-diphospho)-2-C-methyl-D-erythritol + Diphosphate (R05633, EC 2.7.7.60). Catalysed by 2-C-methyl-D-erythritol 4-phosphate cytidylyltransferase: ispD (QWW67_20975).
4) 4-(Cytidine 5'-diphospho)-2-C-methyl-D-erythritol => 2-Phospho-4-(cytidine 5'-diphospho)-2-C-methyl-D-erythritol. Reaction R05634.
5) 2-Phospho-4-(cytidine 5'-diphospho)-2-C-methyl-D-erythritol => 2-C-Methyl-D-erythritol 2,4-cyclodiphosphate. 2-Phospho-4-(cytidine 5'-diphospho)-2-C-methyl-D-erythritol <=> 2-C-Methyl-D-erythritol 2,4-cyclodiphosphate + CMP (R05637, EC 4.6.1.12). Catalysed by 2-C-methyl-D-erythritol 2,4-cyclodiphosphate synthase: ispF (QWW67_20980).
6) 2-C-Methyl-D-erythritol 2,4-cyclodiphosphate => 1-Hydroxy-2-methyl-2-butenyl 4-diphosphate. 2-C-Methyl-D-erythritol 2,4-cyclodiphosphate + 2 Reduced ferredoxin <=> 1-Hydroxy-2-methyl-2-butenyl 4-diphosphate + H2O + 2 Oxidized ferredoxin (R08689, EC 1.17.7.1). Catalysed by (E)-4-hydroxy-3-methylbut-2-enyl-diphosphate synthase: ispG (QWW67_01285). Alternatively: 1-Hydroxy-2-methyl-2-butenyl 4-diphosphate + H2O + Oxidized flavodoxin <=> 2-C-Methyl-D-erythritol 2,4-cyclodiphosphate + Reduced flavodoxin (R10859, EC 1.17.7.3). Catalysed by (E)-4-hydroxy-3-methylbut-2-enyl-diphosphate synthase: ispG.
7) 1-Hydroxy-2-methyl-2-butenyl 4-diphosphate => Isopentenyl diphosphate. Reaction R05884.
8) Isopentenyl diphosphate <=> Dimethylallyl diphosphate (R01123, EC 5.3.3.2). Catalysed by isopentenyl-diphosphate Delta-isomerase: idi (QWW67_07485).

## Further reactions
* Acetyl-CoA <=> Acetoacetyl-CoA. 2 Acetyl-CoA <=> CoA + Acetoacetyl-CoA (R00238, EC 2.3.1.9). Catalysed by acetyl-CoA C-acetyltransferase: QWW67_19585, QWW67_19855, QWW67_21840, QWW67_23005.

## Modules complete in this genome
* C5 isoprenoid biosynthesis, non-mevalonate pathway (M00096)
